Naphthalene degradation in Thalassolituus oleivorans MIL-1
Subsystem of Path2Models BMID000000142820, a genome-scale metabolic model of Thalassolituus oleivorans MIL-1. It holds 2 reactions and 1 gene.
The model assigns no subsystems; reactions are grouped by the KEGG pathway of their KEGG reaction, so a group may be only a fragment of its pathway. Arrows are two-way because the pipeline did not curate directions.

1. 1-hydroxymethylnaphthalene:NAD+ oxidoreductase, EC 1.1.1.1
   H(+) + NADH(2-) + 1-naphthaldehyde <-> (1-naphthyl)methanol + NAD(+)  (intracellular)
   Genes: TOL_RS14550 [TOL_3015]

2. (2-naphthyl)methanol:NAD+ oxidoreductase, EC 1.1.1.1, 1.1.1.90
   H(+) + NADH(2-) + 2-naphthaldehyde <-> (2-naphthyl)methanol + NAD(+)  (intracellular)
   Genes: TOL_RS14550 [TOL_3015]